Fatty acid biosynthesis in Salmonella enterica subsp enterica serovar Enteritidis str 33944
Subsystem of AGORA2 Salmonella enterica subsp enterica serovar Enteritidis str 33944, a genome-scale metabolic model of Salmonella enterica subsp enterica serovar Enteritidis str 33944, version 2.01. It holds 3 reactions and 2 genes.

1. 3-Hydroxy-OPC4-CoA :NAD+ Oxidoreductase (HOPC4OR)
   3-Hydroxy-OPC4-CoA + Nicotinamide adenine dinucleotide <=> 3-Oxo-OPC4-CoA + proton + Nicotinamide adenine dinucleotide - reduced  (cytosol)
   Genes: SEEE3944_RS38110 or SEEE3944_RS30080

2. 3-Hydroxy-OPC6-CoA:NAD+ Oxidoreductase (HOPC6OR)
   3-Hydroxy-OPC6-CoA + Nicotinamide adenine dinucleotide <=> 3-Oxo-OPC6-CoA + proton + Nicotinamide adenine dinucleotide - reduced  (cytosol)
   Genes: SEEE3944_RS38110 or SEEE3944_RS30080

3. 3-Hydroxy-OPC8-CoA:NAD+ Oxidoreductase (HOPC8OR)
   3-Hydroxy-OPC8-CoA + Nicotinamide adenine dinucleotide <=> 3-Oxo-OPC8-CoA + proton + Nicotinamide adenine dinucleotide - reduced  (cytosol)
   Genes: SEEE3944_RS38110 or SEEE3944_RS30080